A KEGG organism pathway
Organism: Helicobacter pylori SouthAfrica7 (Prokaryotes > Bacteria > Campylobacterota > Helicobacter)
The steps and any description are KEGG's general ones. This genome's genes are matched to them by orthology.

Reaction sequence 1
1) UDP => dUDP. dUDP + Thioredoxin disulfide + H2O <=> Thioredoxin + UDP (R02018, EC 1.17.4.1). Catalysed by ribonucleoside-diphosphate reductase alpha chain: HPSA_03230; ribonucleoside-diphosphate reductase beta chain: nrdF (HPSA_05285).
2) dUDP <=> dUTP. ATP + dUDP <=> ADP + dUTP (R02331, EC 2.7.4.6). Catalysed by nucleoside-diphosphate kinase: ndk (HPSA_00995).
3) dUTP => dUMP. dUTP + H2O <=> dUMP + Diphosphate (R02100, EC 3.6.1.23). Catalysed by dUTP diphosphatase: dut (HPSA_04190).
4) dUMP => dTMP. 5,10-Methylenetetrahydrofolate + dUMP + NADPH + H+ <=> Tetrahydrofolate + dTMP + NADP+ (R06613, EC 2.1.1.148). Catalysed by thymidylate synthase (FAD): thyX (HPSA_07320).
5) dTMP => dTDP. ATP + dTMP <=> ADP + dTDP (R02094, EC 2.7.4.9). Catalysed by dTMP kinase: tmk (HPSA_07005).
6) dTDP <=> dTTP. ATP + dTDP <=> ADP + dTTP (R02093, EC 2.7.4.6). Catalysed by nucleoside-diphosphate kinase: ndk.

Reaction sequence 2
1) UMP <=> UDP. ATP + UMP <=> ADP + UDP (R00158, EC 2.7.4.22). Catalysed by uridylate kinase: pyrH (HPSA_03735).
2) UDP <=> UTP. ATP + UDP <=> ADP + UTP (R00156, EC 2.7.4.6). Catalysed by nucleoside-diphosphate kinase: ndk.
3) UTP => CTP. ATP + UTP + Ammonia <=> ADP + Orthophosphate + CTP (R00571, EC 6.3.4.2). Catalysed by CTP synthase: pyrG (HPSA_01735). Alternatively: ATP + UTP + L-Glutamine + H2O <=> ADP + Orthophosphate + CTP + L-Glutamate (R00573, EC 6.3.4.2). Catalysed by CTP synthase: pyrG.
4) CTP <=> CDP. ATP + CDP <=> ADP + CTP (R00570, EC 2.7.4.6). Catalysed by nucleoside-diphosphate kinase: ndk.

Reaction sequence 3
1) ADP => dADP. dADP + Thioredoxin disulfide + H2O <=> Thioredoxin + ADP (R02017, EC 1.17.4.1). Catalysed by ribonucleoside-diphosphate reductase alpha chain: HPSA_03230; ribonucleoside-diphosphate reductase beta chain: nrdF.
2) dADP => dATP. ATP + dADP <=> ADP + dATP (R01137, EC 2.7.4.6). Catalysed by nucleoside-diphosphate kinase: ndk.
3) New starting compound: GDP => dGDP. dGDP + Thioredoxin disulfide + H2O <=> GDP + Thioredoxin (R02019, EC 1.17.4.1). Catalysed by ribonucleoside-diphosphate reductase alpha chain: HPSA_03230; ribonucleoside-diphosphate reductase beta chain: nrdF.
4) dGDP => dGTP. ATP + dGDP <=> ADP + dGTP (R01857, EC 2.7.4.6). Catalysed by nucleoside-diphosphate kinase: ndk.
5) New starting compound: CDP => dCDP. dCDP + Thioredoxin disulfide + H2O <=> Thioredoxin + CDP (R02024, EC 1.17.4.1). Catalysed by ribonucleoside-diphosphate reductase alpha chain: HPSA_03230; ribonucleoside-diphosphate reductase beta chain: nrdF.
6) dCDP <=> dCTP. ATP + dCDP <=> ADP + dCTP (R02326, EC 2.7.4.6). Catalysed by nucleoside-diphosphate kinase: ndk.
7) New starting compound: UDP => dUDP. Reaction R02018 (HPSA_03230, nrdF), as in step 1 of reaction sequence 1.
8) dUDP <=> dUTP. Reaction R02331 (ndk), as in step 2 of reaction sequence 1.

Reaction sequence 4
1) L-Glutamine => Carbamoyl phosphate. 2 ATP + L-Glutamine + HCO3- + H2O <=> 2 ADP + Orthophosphate + L-Glutamate + Carbamoyl phosphate (R00575, EC 6.3.5.5). Catalysed by carbamoyl-phosphate synthase large subunit: carB (HPSA_04450); carbamoyl-phosphate synthase small subunit: HPSA_06075.
2) Carbamoyl phosphate => N-Carbamoyl-L-aspartate. Carbamoyl phosphate + L-Aspartate <=> Orthophosphate + N-Carbamoyl-L-aspartate (R01397, EC 2.1.3.2). Catalysed by aspartate carbamoyltransferase catalytic subunit: pyrB (HPSA_01835).
3) N-Carbamoyl-L-aspartate <=> (S)-Dihydroorotate. (S)-Dihydroorotate + H2O <=> N-Carbamoyl-L-aspartate (R01993, EC 3.5.2.3). Catalysed by dihydroorotase: HPSA_01350, HPSA_02690.
4) (S)-Dihydroorotate <=> Orotate. (S)-Dihydroorotate + Quinone <=> Orotate + Hydroquinone (R01868, EC 1.3.5.2). Catalysed by dihydroorotate dehydrogenase: HPSA_02195.
5) Orotate + 5-Phospho-alpha-D-ribose 1-diphosphate <=> Orotidine 5'-phosphate. Orotidine 5'-phosphate + Diphosphate <=> Orotate + 5-Phospho-alpha-D-ribose 1-diphosphate (R01870, EC 2.4.2.10). Catalysed by orotate phosphoribosyltransferase: pyrE (HPSA_06180).
6) Orotidine 5'-phosphate => UMP. Orotidine 5'-phosphate <=> UMP + CO2 (R00965, EC 4.1.1.23). Catalysed by orotidine-5'-phosphate decarboxylase: HPSA_00025.

Further reactions
3-Oxopropanoate => 3-Hydroxypropanoate. 3-Hydroxypropanoate + NADP+ <=> 3-Oxopropanoate + NADPH + H+ (R09289, EC 1.1.1.-). Catalysed by 3-hydroxy acid dehydrogenase / malonic semialdehyde reductase: HPSA_05325.
UMP => Uridine. UMP + H2O <=> Uridine + Orthophosphate (R00963, EC 3.1.3.5). Catalysed by 5'/3'-nucleotidase: surE (HPSA_04505).
dUMP => dUDP. ATP + dUMP <=> ADP + dUDP (R02098, EC 2.7.4.9). Catalysed by dTMP kinase: tmk.
dUMP => Deoxyuridine. dUMP + H2O <=> Deoxyuridine + Orthophosphate (R02102, EC 3.1.3.5). Catalysed by 5'/3'-nucleotidase: surE.
dTMP => Thymidine. dTMP + H2O <=> Thymidine + Orthophosphate (R01569, EC 3.1.3.5). Catalysed by 5'/3'-nucleotidase: surE.
dTTP => dTMP. dTTP + H2O <=> dTMP + Diphosphate (R11323, EC 3.6.1.-). Catalysed by nucleoside triphosphate pyrophosphatase: HPSA_06095.
UTP => UMP. UTP + H2O <=> UMP + Diphosphate (R00662, EC 3.6.1.-). Catalysed by nucleoside triphosphate pyrophosphatase: HPSA_06095.
CTP => CMP. CTP + H2O <=> CMP + Diphosphate (R00515, EC 3.6.1.-). Catalysed by nucleoside triphosphate pyrophosphatase: HPSA_06095.
CMP => Cytidine. CMP + H2O <=> Cytidine + Orthophosphate (R00511, EC 3.1.3.5). Catalysed by 5'/3'-nucleotidase: surE.
dCMP => Deoxycytidine. dCMP + H2O <=> Deoxycytidine + Orthophosphate (R01664, EC 3.1.3.5). Catalysed by 5'/3'-nucleotidase: surE.
2'-Deoxy-5-hydroxymethylcytidine-5'-diphosphate => 2'-Deoxy-5-hydroxymethylcytidine-5'-triphosphate. 2'-Deoxy-5-hydroxymethylcytidine-5'-diphosphate + ATP <=> 2'-Deoxy-5-hydroxymethylcytidine-5'-triphosphate + ADP (R00139, EC 2.7.4.6). Catalysed by nucleoside-diphosphate kinase: ndk.
dCTP => dUTP. dCTP + H2O <=> dUTP + Ammonia (R02325, EC 3.5.4.13). Catalysed by dCTP deaminase: dcd (HPSA_05245).
2',3'-Cyclic UMP => 3'-UMP. 2',3'-Cyclic UMP + H2O <=> 3'-UMP (R03538, EC 3.1.4.16). Catalysed by 2',3'-cyclic-nucleotide 2'-phosphodiesterase / 3'-nucleotidase: HPSA_01800.
3'-UMP => Uridine. 3'-UMP + H2O <=> Uridine + Orthophosphate (R01877, EC 3.1.3.6). Catalysed by 2',3'-cyclic-nucleotide 2'-phosphodiesterase / 3'-nucleotidase: HPSA_01800; 5'/3'-nucleotidase: surE.
2',3'-Cyclic CMP => 3'-CMP. 2',3'-Cyclic CMP + H2O <=> 3'-CMP (R03929, EC 3.1.4.16). Catalysed by 2',3'-cyclic-nucleotide 2'-phosphodiesterase / 3'-nucleotidase: HPSA_01800.
3'-CMP => Cytidine. 3'-CMP + H2O <=> Cytidine + Orthophosphate (R02370, EC 3.1.3.6). Catalysed by 2',3'-cyclic-nucleotide 2'-phosphodiesterase / 3'-nucleotidase: HPSA_01800; 5'/3'-nucleotidase: surE.

Compounds on the reference map, across all species
UDP; DNA; RNA; CMP; CTP; L-Glutamine; UTP; Urea; beta-Alanine; UMP; Uracil; CDP; 5-Phospho-alpha-D-ribose 1-diphosphate; Carbamoyl phosphate; Thymine; Thymidine; 3-Oxopropanoate; dCMP; Orotate; Uridine; (S)-Dihydroorotate; dTDP; dTMP; dUMP; Cytosine; Malonate; 5,6-Dihydrouracil; N-Carbamoyl-L-aspartate; dCTP; dTTP; dUTP; Cytidine; Deoxyuridine; 2-Deoxy-D-ribose 1-phosphate; dCDP; Barbiturate; Deoxycytidine; 3',5'-Cyclic CMP; 3-Hydroxypropanoate; Orotidine 5'-phosphate; Pseudouridine 5'-phosphate; (R)-3-Amino-2-methylpropanoate; dUDP; 3'-UMP; Carbamate; Pseudouridine; Methylmalonate; 2',3'-Cyclic CMP; 2',3'-Cyclic UMP; 5-Methylcytosine; 3-Ureidopropionate; 5-Hydroxymethyldeoxycytidylate; 5-Methylbarbiturate; 3'-CMP; P1,P4-Bis(5'-uridyl) tetraphosphate; 2'-Deoxy-5-hydroxymethylcytidine-5'-diphosphate; 2'-Deoxy-5-hydroxymethylcytidine-5'-triphosphate; 3-Oxo-3-ureidopropanoate; (Z)-3-Ureidoacrylate peracid; (Z)-3-Peroxyaminoacrylate; Aminoacrylate; Ureidoacrylate; 3-Oxo-3-ureidoisobutyrate; (R)-5,6-Dihydrothymine; (R)-3-Ureidoisobutyrate; 3',5'-Cyclic UMP

Name of this pathway: Pyrimidine metabolism - Helicobacter pylori SouthAfrica7
KEGG pathway hes00240
Class: Metabolism > Nucleotide metabolism

Modules complete in this genome
Pyrimidine ribonucleotide biosynthesis, UMP => UDP/UTP,CDP/CTP (M00052)
Deoxyribonucleotide biosynthesis, ADP/GDP/CDP/UDP => dATP/dGTP/dCTP/dUTP (M00053)
Pyrimidine deoxyribonucleotide biosynthesis, UDP => dTTP (M00938)

Related pathways
Pentose phosphate pathway; Arginine biosynthesis; Alanine, aspartate and glutamate metabolism; Valine, leucine and isoleucine degradation; beta-Alanine metabolism
